One subsystem of Generated from BioCyc Pathway/Genome Database (SystemsBioinformatics/pub-data), a genome-scale metabolic model of Pseudomonas putida KT2440: 3 reactions and 3 genes.

1. Succinyl-CoA:2,3,4,5-tetrahydropyridine-2,6-dicarboxylate, EC 2.3.1.117
   succinyl-CoA + (S)-2,3,4,5-tetrahydrodipicolinate + H2O => N-succinyl-2-amino-6-ketopimelate + coenzyme A  (CCO-CYTOSOL)
   Genes: PP_1530
   Note: BIOCYC: TETHYDPICSUCC-RXN

2. N-Succinyl-L-2,6-diaminoheptanedioate:2-ocoglytarate, EC 2.6.1.17
   N-succinyl-2-amino-6-ketopimelate + L-glutamate => N-succinyl-L,L-2,6-diaminopimelate + 2-oxoglutarate  (CCO-CYTOSOL)
   Genes: PP_1588
   Note: BIOCYC: SUCCINYLDIAMINOPIMTRANS-RXN

3. N-Succinyl-LL-2,6-diaminoheptanedioate amidohydrolase, EC 3.5.1.18
   N-succinyl-L,L-2,6-diaminopimelate + H2O => L,L-diaminopimelate + succinate  (CCO-CYTOSOL)
   Genes: PP_1525
   Note: BIOCYC: SUCCDIAMINOPIMDESUCC-RXN

Subsystem: L-lysine biosynthesis I